Sulfur metabolism - Sinorhizobium sp. RAC02
KEGG pathway six00920
Organism: Sinorhizobium sp. RAC02 (Prokaryotes > Bacteria > Alphaproteobacteria > Sinorhizobium)
Derived from the reference map by orthology, which does not show that the pathway is active here.
Class: Metabolism > Energy metabolism

Sulfur is an essential element for life and the metabolism of organic sulfur compounds plays an important role in the global sulfur cycle. Sulfur occurs in various oxidation states ranging from +6 in sulfate to -2 in sulfide (H2S). Sulfate reduction can occur in both an energy consuming assimilatory pathway and an energy producing dissimilatory pathway. The assimilatory pathway, which is found in a wide range of organisms, produces reduced sulfur compounds for the biosynthesis of S-containing amino acids and does not lead to direct excretion of sulfide. In the dissimilatory pathway, which is restricted to obligatory anaerobic bacterial and archaeal lineages, sulfate (or sulfur) is the terminal electron acceptor of the respiratory chain producing large quantities of inorganic sulfide. Both pathways start from the activation of sulfate by reaction with ATP to form adenylyl sulfate (APS). In the assimilatory pathway APS is converted to 3'-phosphoadenylyl sulfate (PAPS) and then reduced to sulfite, and sulfite is further reduced to sulfide by the assimilatory sulfite reductase. In the dissimilatory pathway APS is directly reduced to sulfite, and sulfite is further reduced to sulfide by the dissimilatory sulfite reductase. The capacity for oxidation of sulfur is quite widespread among bacteria and archaea, comprising phototrophs and chemolithoautotrophs. The SOX (sulfur-oxidation) system is a well-known sulfur oxidation pathway and is found in both photosynthetic and non-photosynthetic sulfur-oxidizing bacteria. Green sulfur bacteria and purple sulfur bacteria carry out anoxygenic photosynthesis with reduced sulfur compounds such as sulfide and elemental sulfur, as well as thiosulfate (in some species with the SOX system), as the electron donor for photoautotrophic growth. In some chemolithoautotrophic sulfur oxidizers (such as Thiobacillus denitrificans), it has been suggested that dissimilatory sulfur reduction enzymes operate in the reverse direction, forming a sulfur oxidation pathway from sulfite to APS and then to sulfate.

[Cysteine biosynthesis, serine => cysteine (module M00021, complete in this genome)]
(1) L-Serine => O-Acetyl-L-serine. L-Serine + Acetyl-CoA <=> O-Acetyl-L-serine + CoA (R00586, EC 2.3.1.30). Catalysed by serine O-acetyltransferase: cysE (BSY16_3820), cysE (BSY16_1178), cysE (BSY16_5450).
(2) O-Acetyl-L-serine + Hydrogen sulfide => L-Cysteine. O-Acetyl-L-serine + Hydrogen sulfide <=> L-Cysteine + Acetate (R00897, EC 2.5.1.47). Catalysed by cysteine synthase: cysK (BSY16_2826), BSY16_953.

[Further reactions]
  Sulfate <=> Adenylyl sulfate. ATP + Sulfate <=> Diphosphate + Adenylyl sulfate (R00529, EC 2.7.7.4). Catalysed by sulfate adenylyltransferase subunit 1: cysN (BSY16_1998); sulfate adenylyltransferase subunit 2: cysD (BSY16_1997).
  3'-Phosphoadenylyl sulfate => Sulfite. Thioredoxin + 3'-Phosphoadenylyl sulfate <=> Thioredoxin disulfide + Sulfite + Adenosine 3',5'-bisphosphate (R02021, EC 1.8.4.8). Catalysed by phosphoadenosine phosphosulfate reductase: BSY16_1996.
  Sulfite <=> Hydrogen sulfide. Hydrogen sulfide + 3 NADP+ + 3 H2O <=> Sulfite + 3 NADPH + 3 H+ (R00858, EC 1.8.1.2). Catalysed by sulfite reductase (NADPH) hemoprotein beta-component: BSY16_1082.
  3-(Methylthio)propanoyl-CoA => 3-(Methylthio)acryloyl-CoA. 3-(Methylthio)propanoyl-CoA + Acceptor <=> 3-(Methylthio)acryloyl-CoA + Reduced acceptor (R11130, EC 1.3.99.41). Catalysed by 3-(methylsulfanyl)propanoyl-CoA dehydrogenase: BSY16_2679, BSY16_2115.
  3'-Phosphoadenylyl sulfate => Adenylyl sulfate. 3'-Phosphoadenylyl sulfate + H2O <=> Adenylyl sulfate + Orthophosphate (R00508, EC 3.1.3.7). Catalysed by 3'(2'), 5'-bisphosphate nucleotidase: cysQ (BSY16_97).
  O-Succinyl-L-homoserine + Hydrogen sulfide => Succinate + L-Homocysteine. O-Succinyl-L-homoserine + Hydrogen sulfide <=> L-Homocysteine + Succinate (R01288, EC 2.5.1.-). Catalysed by O-succinylhomoserine sulfhydrylase: metZ (BSY16_2697).
  Thiosulfate => Sulfite. Thiosulfate + Cyanide ion <=> Sulfite + Thiocyanate (R01931, EC 2.8.1.1). Catalysed by thiosulfate/3-mercaptopyruvate sulfurtransferase: BSY16_951.
  L-Homoserine => O-Succinyl-L-homoserine. Succinyl-CoA + L-Homoserine <=> CoA + O-Succinyl-L-homoserine (R01777, EC 2.3.1.46). Catalysed by homoserine O-succinyltransferase/O-acetyltransferase: metA (BSY16_3344).
  Alkanesulfonate => Sulfite. Alkanesulfonate + Reduced FMN + Oxygen <=> Aldehyde + FMN + Sulfite + H2O (R07210, EC 1.14.14.5). Catalysed by FMN reductase: msuE (BSY16_4277); alkanesulfonate monooxygenase: BSY16_5854, ssuD (BSY16_5196).
  Dimethyl sulfone => Methanesulfonic acid. Dimethyl sulfone + 2 Reduced FMN + 2 Oxygen <=> Methanesulfonic acid + Formaldehyde + 2 FMN + 2 H2O (R10203, EC 1.14.14.35). Catalysed by dimethylsulfone monooxygenase: sfnG (BSY16_4276).
  Methanesulfonic acid => Sulfite. Methanesulfonic acid + Reduced FMN + Oxygen <=> FMN + Sulfite + H2O + Formaldehyde (R10206, EC 1.14.14.34, 1.14.14.5). Catalysed by FMN reductase: msuE; alkanesulfonate monooxygenase: BSY16_5854, ssuD.

[Other genes on the map]
  BSY16_3487: sulfate ABC transporter, sulfate-binding family protein [K02048]
  BSY16_510: sulfate ABC transporter, sulfate-binding family protein [K23163]
  cysT (BSY16_3488): sulfate ABC transporter, permease protein CysT [K02046]
  cysT (BSY16_511): sulfate ABC transporter, permease protein CysT [K02046]
  cysW (BSY16_3489): sulfate ABC transporter, permease protein CysW [K02047]
  cysW (BSY16_512): sulfate ABC transporter, permease protein CysW [K02047]
  cysA (BSY16_3490): sulfate ABC transporter, ATP-binding family protein [K02045; EC 7.3.2.3]
  cysA (BSY16_513): sulfate ABC transporter, ATP-binding family protein [K02045; EC 7.3.2.3]
  tauA (BSY16_5828): taurine ABC transporter, periplasmic binding protein [K15551]
  tauA (BSY16_5289): taurine ABC transporter, periplasmic binding protein [K15551]
  BSY16_5826: binding--dependent transport system inner membrane component family protein [K15552]
  BSY16_5287: binding--dependent transport system inner membrane component family protein [K15552]
  BSY16_5827: ABC transporter family protein [K10831; EC 7.6.2.7]
  BSY16_5288: ABC transporter family protein [K10831; EC 7.6.2.7]
  BSY16_5201: NMT1-like family protein [K15553]
  BSY16_4037: ABC transporter, phosphonate, periplasmic substrate-binding family protein [K15553]
  BSY16_4038: bacterial extracellular solute-binding s, 3 family protein [K15553]
  BSY16_4732: ABC transporter, substrate-binding, aliphatic sulfonates family protein [K15553]
  BSY16_5202: binding--dependent transport system inner membrane component family protein [K15554]
  BSY16_4039: binding--dependent transport system inner membrane component family protein [K15554]
  BSY16_4040: binding--dependent transport system inner membrane component family protein [K15554]
  BSY16_4733: binding--dependent transport system inner membrane component family protein [K15554]
  BSY16_4041: ABC transporter family protein [K15555; EC 7.6.2.14]
  BSY16_4734: ABC transporter family protein [K15555; EC 7.6.2.14]
  BSY16_5203: ABC transporter family protein [K15555; EC 7.6.2.14]

[Compounds on the reference map, across all species]
Acetate; Succinate; 3'-Phosphoadenylyl sulfate; Adenosine 3',5'-bisphosphate; Sulfate; L-Serine; Acetaldehyde; Sulfur; Sulfite; L-Cysteine; L-Homocysteine; Adenylyl sulfate; Taurine; L-Homoserine; Hydrogen sulfide; Thiosulfate; Methanethiol; Dimethyl sulfide; O-Acetyl-L-serine; O-Succinyl-L-homoserine; Trithionate; Tetrathionate; 2-(Methylthio)ethanesulfonate; S,S-Dimethyl-beta-propiothetin; 3-(Methylthio)propanoate; Dimethyl sulfone; Dimethyl sulfoxide; Methanesulfonic acid; Alkanesulfonate; S-Sulfanylglutathione; Polysulfide; 3-(Methylthio)propanoyl-CoA; 3-(Methylthio)acryloyl-CoA; Protein-trisulfide

[Modules complete in this genome]
  Cysteine biosynthesis, serine => cysteine (M00021)

[Related pathways]
  Glycine, serine and threonine metabolism; Cysteine and methionine metabolism; Methane metabolism; Other carbon fixation pathways
